A KEGG organism pathway
Organism: Candidatus Nitrohelix vancouverensis (Prokaryotes > Bacteria > Nitrospinota > Nitrohelix)
The steps and any description are KEGG's general ones. This genome's genes are matched to them by orthology.
Only part of this genome's gene assignments is listed here.

## Reactions
* 3-Oxohexanoyl-CoA <=> Butanoyl-CoA + Acetyl-CoA. Acetyl-CoA + Butanoyl-CoA <=> CoA + 3-Oxohexanoyl-CoA (R01177, EC 2.3.1.9). Catalysed by acetyl-CoA C-acetyltransferase: G3M78_02490.
* Acetoacetyl-CoA <=> Acetyl-CoA. 2 Acetyl-CoA <=> CoA + Acetoacetyl-CoA (R00238, EC 2.3.1.9). Catalysed by acetyl-CoA C-acetyltransferase: G3M78_02490.
* Acetyl-CoA => Malonyl-CoA. ATP + Acetyl-CoA + HCO3- <=> ADP + Orthophosphate + Malonyl-CoA (R00742, EC 6.4.1.2). Catalysed by acetyl-CoA carboxylase carboxyl transferase subunit alpha: G3M78_15010; acetyl-CoA carboxylase carboxyl transferase subunit beta: G3M78_12370.
* Malonyl-CoA => Malonyl-[acyl-carrier protein]. Malonyl-CoA + Acyl-carrier protein <=> CoA + Malonyl-[acyl-carrier protein] (R01626, EC 2.3.1.39). Catalysed by [acyl-carrier-protein] S-malonyltransferase: fabD (G3M78_10855).

The pathway described above: Fatty acid metabolism - Candidatus Nitrohelix vancouverensis
KEGG pathway nva01212
Class: Pathway map

## Related pathways
* Citrate cycle (TCA cycle)
